AGORA 1.03 Bacteroides pectinophilus ATCC 43243: NAD metabolism
Organism: Bacteroides pectinophilus ATCC 43243
9 reactions and 6 genes.

1. NAD Kinase (NADK), EC 2.7.1.23
   ATP + Nicotinamide adenine dinucleotide → ADP + proton + Nicotinamide adenine dinucleotide phosphate  (cytosol)

2. Purine-Nucleoside Phosphorylase (PNP), EC 2.4.2, 2.4.2.1
   hydrogenphosphate + N-Ribosylnicotinamide ⇌ proton + Nicotinamide + alpha-D-Ribose 1-phosphate  (cytosol)
   Genes: 483218.5.peg.2529

3. nicotinamidase (NNAM), EC 3.5.1.19
   Water + Nicotinamide → Nicotinate + Ammonium  (cytosol)
   Genes: 483218.5.peg.396

4. NAPRTase (NAPRT), EC 2.4.2.11
   proton + Nicotinate + 5-Phospho-alpha-D-ribose 1-diphosphate → Nicotinate D-ribonucleotide + Diphosphate  (cytosol)
   Genes: 483218.5.peg.1614

5. Nicotinate-Nucleotide Adenylyltransferase (NNATr), EC 2.7.7.1, 2.7.7.18
   ATP + proton + Nicotinate D-ribonucleotide → Deamino-NAD+ + Diphosphate  (cytosol)
   Genes: 483218.5.peg.1895

6. NAD synthase (nh3) (NADS1), EC 6.3.1.5, 6.3.5.1
   ATP + Deamino-NAD+ + Ammonium → AMP + proton + Nicotinamide adenine dinucleotide + Diphosphate  (cytosol)
   Genes: 483218.5.peg.2006

7. NAD Synthase (Glutamine-Hydrolysing) (NADS2), EC 6.3.5.1
   ATP + Deamino-NAD+ + L-glutamine + Water → AMP + L-glutamate(1-) + proton + Nicotinamide adenine dinucleotide + Diphosphate  (cytosol)
   Genes: 483218.5.peg.2006

8. Nicotinate-nucleotide dimethylbenzimidazole phosphoribosyltransferase (NNDMBRT), EC 2.4.2.21
   5,6-Dimethylbenzimidazole + Nicotinate D-ribonucleotide → N1-(5-Phospho-alpha-D-ribosyl)-5,6-dimethylbenzimidazole + proton + Nicotinate  (cytosol)
   Genes: 483218.5.peg.1160

9. nucleotide phosphatase (NP1_r), EC 2.4.2.1
   proton + Nicotinate + alpha-D-Ribose 1-phosphate ⇌ Nicotinate D-ribonucleoside + hydrogenphosphate  (cytosol)
   Genes: 483218.5.peg.2529